2775506928_genes (wtscott31/megasphaera-mjr8396c-gem): L-methionine degradation I (to L-homocysteine)
Organism: Megasphaera sp. MJR8396C
4 reactions and 3 genes.

- H2O + ATP + L-Methionine → PPi + Phosphate + H+ + S-Adenosyl-L-methionine in the cytosol. ATP:L-methionine S-adenosyltransferase (EC 2.5.1.6), encoded by 2776381510 or 2776383155.
- H2O + S-Adenosyl-homocysteine ⇌ Homocysteine + Adenosine in the cytosol. S-Adenosyl-L-homocysteine hydrolase (EC 3.13.2.1), encoded by 2776382875.
- H2O + Se-Adenosylselenohomocysteine ⇌ Adenosine + Selenohomocysteine in the cytosol. Se-Adenosylselenohomocysteine hydrolase (EC 3.13.2.1), encoded by 2776382875.
- H2O + ATP + Selenomethionine → PPi + Phosphate + H+ + Se-Adenosylselenomethionine in the cytosol. ATP:L-selenomethione S-adenosyltransferase (EC 2.5.1.6), encoded by 2776381510 or 2776383155.